Glycerophospholipid metabolism in Treponema pallidum (strain Nichols)
Subsystem of Path2Models BMID000000140597, a genome-scale metabolic model of Treponema pallidum (strain Nichols). It holds 7 reactions and 6 genes.
The model assigns no subsystems; reactions are grouped by the KEGG pathway of their KEGG reaction, so a group may be only a fragment of its pathway. Arrows are two-way because the pipeline did not curate directions.

1. sn-Glycero-3-phosphoethanolamine glycerophosphohydrolase (MNXR2803_i), EC 3.1.4.2, 3.1.4.46
   H2O + sn-glycero-3-phosphoethanolamine zwitterion <-> H(+) + ethanolamine + sn-glycerol 3-phosphate(2-)  (intracellular)
   Genes: TP0257
   KEGG R01470

2. sn-Glycerol-3-phosphate:NAD+ 2-oxidoreductase (MNXR2438_i), EC 1.1.1.261, 1.1.1.8, 1.1.1.94
   H(+) + NADH(2-) + glycerone phosphate <-> sn-glycerol 3-phosphate(2-) + NAD(+)  (intracellular)
   Genes: TP1009
   KEGG R00842

3. sn-Glycerol-3-phosphate:NADP+ 2-oxidoreductase (MNXR2439_i), EC 1.1.1.261, 1.1.1.94
   H(+) + NADPH + glycerone phosphate <-> NADP(+) + sn-glycerol 3-phosphate(2-)  (intracellular)
   Genes: TP1009
   KEGG R00844

4. sn-Glycero-3-phosphocholine glycerophosphohydrolase (MNXR2802_i), EC 3.1.4.2, 3.1.4.46
   H2O + L-alpha-glycerophosphocholine <-> H(+) + sn-glycerol 3-phosphate(2-) + choline  (intracellular)
   Genes: TP0257
   KEGG R01030

5. CDP-diacylglycerol:sn-glycerol-3-phosphate 3-phosphatidyltransferase (MNXR1099_i), EC 2.7.8.5
   H(+) + CMP + 3-(3-sn-phosphatidyl)-sn-glycerol 1-phosphate <-> a CDP-diacylglycerol + sn-glycerol 3-phosphate(2-)  (intracellular)
   Genes: TP0256 or TP0730
   KEGG R01801

6. CTP:phosphatidate cytidyltransferase (MNXR5890_i), EC 2.7.7.41
   H(+) + diphosphate(3-) + a CDP-diacylglycerol <-> H(+) + a 1,2-diacylglycerol-3-phosphate + CTP(3-)  (intracellular)
   Genes: TP0602
   KEGG R01799

7. acyl-CoA:1-acyl-sn-glycerol-3-phosphate 2-O-acyltransferase (MNXR7806_i), EC 2.3.1.51
   a 1,2-diacylglycerol-3-phosphate + CoA <-> 1-acyl-sn-glycerol 3-phosphate + acyl-CoA  (intracellular)
   Genes: TP0361
   KEGG R02241